AGORA2 Staphylococcus aureus subsp aureus 21333: Cholesterol metabolism
Organism: Staphylococcus aureus subsp aureus 21333
6 reactions and 5 genes.

1. Dimethylallyltranstransferase (DMATT), EC 2.5.1.1
   Dimethylallyl diphosphate + Isopentenyl diphosphate => Geranyl diphosphate + Diphosphate  (cytosol)
   Genes: unknown gene and SA21333_RS15375 and unknown genes

2. Geranyltranstransferase (GRTT), EC 2.5.1.10
   Geranyl diphosphate + Isopentenyl diphosphate => Farnesyl diphosphate + Diphosphate  (cytosol)
   Genes: unknown gene and SA21333_RS15375 and unknown genes

3. farnesyl-diphosphate:farnesyl-diphosphate farnesyltransferase (4,4-diapophytoene forming) (FRDPFT)
   2 Farnesyl diphosphate => Dehydrosqualene + 2 Diphosphate  (cytosol)
   Genes: SA21333_RS12545

4. Farnesyltranstransferase (FRTT), EC 2.5.1.29
   Farnesyl diphosphate + Isopentenyl diphosphate => 2-trans,6-trans,10-trans-geranylgeranyl diphosphate(3-) + Diphosphate  (cytosol)
   Genes: SA21333_RS07900 or SA21333_RS07910

5. Farnesyltranstransferase (Trans, Trans, Cis-Geranylgeranyl Diphosphate-Generating) (FT), EC 2.5.1.-
   Farnesyl diphosphate + Isopentenyl diphosphate => Diphosphate + trans,trans,cis-Geranylgeranyl diphosphate  (cytosol)
   Genes: SA21333_RS04800

6. (R)-Mevalonate:NADP+ Oxidoreductase (Coa Acylating) (r0488), EC 1.1.1.34
   Coenzyme A + (R)-mevalonate + 2 Nicotinamide adenine dinucleotide phosphate <=> 2 proton + Hydroxymethylglutaryl-CoA + 2 Nicotinamide adenine dinucleotide phosphate - reduced  (cytosol)

Genes: SA21333_RS15375, SA21333_RS12545, SA21333_RS07900, SA21333_RS07910, SA21333_RS04800